One subsystem of AGORA 1.03 Bradyrhizobium elkanii USDA 76, a genome-scale metabolic model of Bradyrhizobium elkanii USDA 76: 11 reactions and 15 genes.

- 1-Pyrroline-5-carboxylate + 2 Water + Nicotinamide adenine dinucleotide → L-glutamate(1-) + proton + Nicotinamide adenine dinucleotide - reduced in the cytosol. 1-pyrroline-5-carboxylate dehydrogenase (EC 1.2.1.88, 1.5.1.12), encoded by g.32186.CDS.8650.
- 2-Oxoglutarate + L-alanine ⇌ L-glutamate(1-) + pyruvate in the cytosol. L-Alanine Transaminase (EC 2.6.1.2), no gene assigned.
- ATP + L-glutamate(1-) + Ammonium → ADP + L-glutamine + proton + hydrogenphosphate in the cytosol. Glutamine Synthetase (EC 6.3.1.2), encoded by 398525.3.peg.5820 or 398525.3.peg.5920.
- L-glutamine + Water → L-glutamate(1-) + Ammonium in the cytosol. glutaminase (EC 1.4.1.13, 1.4.7.1, 3.5.1.2), encoded by 398525.3.peg.4897 or 398525.3.peg.6265.
- L-glutamate(1-) + proton → 4-Aminobutanoate + carbon dioxide in the cytosol. Glutamate Decarboxylase (EC 4.1.1.15), encoded by g.32186.CDS.2905.
- L-glutamate(1-) + Water + Nicotinamide adenine dinucleotide → 2-Oxoglutarate + proton + Nicotinamide adenine dinucleotide - reduced + Ammonium in the cytosol. glutamate dehydrogenase (NAD) (EC 1.4.1.2, 1.4.1.3, 1.4.1.4), encoded by 398525.3.peg.1258.
- 2-Oxoglutarate + D-alanine ⇌ D-Glutamate + pyruvate in the cytosol. D-alanine transaminase (EC 2.6.1.21), encoded by g.32186.CDS.2655.
- D-Glutamate ⇌ L-glutamate(1-) in the cytosol. glutamate racemase (EC 5.1.1.3), encoded by 398525.3.peg.6699.
- 2 L-glutamate(1-) + Nicotinamide adenine dinucleotide phosphate ⇌ 2-Oxoglutarate + L-glutamine + proton + Nicotinamide adenine dinucleotide phosphate - reduced in the cytosol. L-Glutamate:NADP+ oxidoreductase (transaminating), encoded by g.32186.CDS.2170 and (g.32186.CDS.2736 or g.32186.CDS.7610).
- 2-Oxoglutarate + L-glutamine + proton + Nicotinamide adenine dinucleotide phosphate - reduced → 2 L-glutamate(1-) + Nicotinamide adenine dinucleotide phosphate in the cytosol. glutamate synthase (NADPH) (EC 1.4.1.13), encoded by 398525.3.peg.2624 or 398525.3.peg.2625 or 398525.3.peg.7686.
- L-Glutamate 5-semialdehyde + Water + Nicotinamide adenine dinucleotide → L-glutamate(1-) + 2 proton + Nicotinamide adenine dinucleotide - reduced in the cytosol. 1-pyrroline-5-carboxylate dehydrogenase (EC 1.2.1.88, 1.5.1.12), encoded by g.32186.CDS.8650.

Genes: g.32186.CDS.2655, 398525.3.peg.5820, 398525.3.peg.5920, g.32186.CDS.2905, 398525.3.peg.1258, 398525.3.peg.4897, 398525.3.peg.6265, g.32186.CDS.2170, g.32186.CDS.2736, g.32186.CDS.7610, 398525.3.peg.6699, 398525.3.peg.2624, 398525.3.peg.2625, 398525.3.peg.7686, g.32186.CDS.8650

Subsystem: Glutamate metabolism